sucrose degradation VII (sucrose 3-dehydrogenase) in an organism or community that the file does not name
Subsystem of filtered-Reactions.tbl (DriesClose/Validation-PaRMMoSaHN), a genome-scale metabolic model of an organism or community that the file does not name. It holds 3 reactions and 2 genes.

1. ATP:D-fructose 6-phosphotransferase (rxn00547_c0), EC 2.7.1.4
   ATP + D-Fructose => H+ + ADP + D-fructose-6-phosphate  (cytosol)
   Genes: EGBHEG_06255 or EGBHEG_12540
   KEGG R00760; MetaNetX MNXR106668

2. ATP:D-fructose 6-phosphotransferase (rxn15081_c0), EC 2.7.1.4
   ATP + D-Fructose => H+ + ADP + 6-O-phosphonato-beta-D-fructofuranose  (cytosol)
   Genes: EGBHEG_06255 or EGBHEG_12540

3. ATP:D-fructose 6-phosphotransferase (rxn15435_c0), EC 2.7.1.4
   ATP + FRUCTOSE => H+ + ADP + 6-O-phosphonato-beta-D-fructofuranose  (cytosol)
   Genes: EGBHEG_06255 or EGBHEG_12540